One subsystem of Path2Models BMID000000141221, a genome-scale metabolic model of Pectobacterium carotovorum subsp. carotovorum (strain PC1): 1 reaction and 2 genes.
The model assigns no subsystems; reactions are grouped by the KEGG pathway of their KEGG reaction, so a group may be only a fragment of its pathway. Arrows are two-way because the pipeline did not curate directions.

reaction | equation | compartment | EC | gene rule | PMID
sedoheptulose-7-phosphate:D-glyceraldehyde-3-phosphate glycolaldehydetransferase | sedoheptulose 7-phosphate(2-) + 1-deoxy-1-imino-D-erythrose 4-phosphate ⇌ 3-amino-3-deoxy-D-fructose 6-phosphate + D-ribose 5-phosphate | intracellular | 2.2.1.-, 2.2.1.1 | PC1_0745 or PC1_3703 | -

Subsystem: Biosynthesis of ansamycins